Fatty acid oxidation in Bacillus pseudofirmus OF4
Subsystem of AGORA 1.03 Bacillus pseudofirmus OF4, a genome-scale metabolic model of Bacillus pseudofirmus OF4. It holds 8 reactions and 10 genes.

reaction | equation | compartment | EC | gene rule | PMID
ACACT2r: acetyl-CoA C-acyltransferase (butanoyl-CoA) (r) | Acetyl-CoA + Butanoyl-CoA ⇌ 3-Oxohexanoyl-CoA + CoA | cytosol | 2.3.1.16, 2.3.1.9 | g.1270.peg.245 or (g.1270.peg.2654 or g.1270.peg.2778 or g.1270.peg.2562 or g.1270.peg.4009 or g.1270.peg.1952) or (g.1270.peg.2654 or g.1270.peg.2778 or g.1270.peg.1952 or g.1270.peg.4009 or g.1270.peg.2562) | -
ACACT3r: acetyl-CoA C-acyltransferase (hexanoyl-CoA) (r) | Acetyl-CoA + Hexanoyl-CoA (n-C6:0CoA) ⇌ 3-Oxooctanoyl-CoA + CoA | cytosol | 2.3.1.9 | g.1270.peg.245 or (g.1270.peg.2654 or g.1270.peg.2778 or g.1270.peg.1952 or g.1270.peg.2562 or g.1270.peg.4009) | -
ACACT4r: acetyl-CoA C-acyltransferase (octanoyl-CoA) (r) | Acetyl-CoA + Octanoyl-CoA (n-C8:0CoA) ⇌ 3-Oxodecanoyl-CoA + CoA | cytosol | 2.3.1.16, 2.3.1.9 | g.1270.peg.245 or (g.1270.peg.2778 or g.1270.peg.2654 or g.1270.peg.1952 or g.1270.peg.2562 or g.1270.peg.4009) | -
ACACT5r: acetyl-CoA C-acyltransferase (decanoyl-CoA) (r) | Acetyl-CoA + Decanoyl-CoA (n-C10:0CoA) ⇌ 3-Oxododecanoyl-CoA + CoA | cytosol | 2.3.1.9 | g.1270.peg.245 or (g.1270.peg.2778 or g.1270.peg.2654 or g.1270.peg.1952 or g.1270.peg.4009 or g.1270.peg.2562) | -
ACACT6r: acetyl-CoA C-acyltransferase (dodecanoyl-CoA) (r) | Acetyl-CoA + Dodecanoyl-CoA (n-C12:0CoA) ⇌ 3-Oxotetradecanoyl-CoA + CoA | cytosol | 2.3.1.16, 2.3.1.9 | g.1270.peg.245 or (g.1270.peg.1952 or g.1270.peg.4009 or g.1270.peg.2562 or g.1270.peg.2778 or g.1270.peg.2654) | -
ACACT7r: acetyl-CoA C-acyltransferase (tetradecanoyl-CoA) (r) | Acetyl-CoA + Tetradecanoyl-CoA (n-C14:0CoA) ⇌ 3-oxopalmitoyl-CoA(4-) + CoA | cytosol | 2.3.1.155, 2.3.1.16, 2.3.1.9 | g.1270.peg.245 or (g.1270.peg.2654 or g.1270.peg.2778 or g.1270.peg.1952 or g.1270.peg.4009 or g.1270.peg.2562) | -
ACOATA: Acetyl Coenzyme A Acp Transacylase | acyl carrier protein + Acetyl-CoA ⇌ Acetyl-ACP + CoA | cytosol | 2.3.1.-, 2.3.1.179, 2.3.1.180 | g.1270.peg.3409 and (g.1270.peg.3702 or g.1270.peg.3390) | -
MCOATA: Malonyl Coenzyme A-Acp Transacylase | acyl carrier protein + Malonyl-CoA ⇌ CoA + Malonyl-[acyl-carrier protein] | cytosol | 2.3.1.-, 2.3.1.0, 2.3.1.39 | g.1270.peg.3669 | -

Genes: g.1270.peg.245, g.1270.peg.2654, g.1270.peg.2778, g.1270.peg.2562, g.1270.peg.4009, g.1270.peg.1952, g.1270.peg.3409, g.1270.peg.3702, g.1270.peg.3390, g.1270.peg.3669